Pathway: Cell cycle - Caulobacter - Ehrlichia ruminantium Welgevonden (South Africa)
KEGG pathway eru04112
Organism: Ehrlichia ruminantium Welgevonden (South Africa) (Prokaryotes > Bacteria > Alphaproteobacteria > Ehrlichia)
Projected from a reference pathway through KEGG orthologs, so not all of it need apply to this organism.
Class: Cellular Processes > Cell growth and death

Cell cycle progression of Caulobacter crescentus is implemented by an elaborate transcriptional regulatory network. During the life cycle, Caulobacter divides asymmetrically producing two distinct cell types with specialized development programs. The sessile stalked cell immediately initiates a new round of division cycle, whereas the motile swarmer cell remains in the G1 phase for a defined interval before differentiating into the stalked cell and entering into the S phase. The division process is centered around three master regulator proteins, DnaA, GcrA, and CtrA. DnaA and GcrA together drive the synthesis of proteins needed to complete DNA replication. CtrA controls the transcription of a diverse group of genes, which are required for essential morphological, metabolic, and cell cycle events.

## Interactions and regulation (reference wiring, genes placed by orthology)
Erum2120 [pleC] activates Erum3220 [pleD] by phosphorylation.
dnaA induces expression of dnaB.
The complex of clpP + clpX inhibits Erum7860 [ctrA].
Erum7860 [ctrA] induces expression of probable_ftsQ, ftsZ, ftsA and Erum3220 [pleD].

## Genes
lon (Erum2020): ATP-dependent protease La [K01338; EC 3.4.21.53]
clpP (Erum2000): ATP-dependent Clp protease proteolytic subunit [K01358; EC 3.4.21.92]
dnaA (Erum2870): chromosomal replication initiator protein DnaA [K02313]
dnaB (Erum5710): replicative DNA helicase [K02314; EC 5.6.2.3]
Erum3220: putative response regulator component of a two-component regulatory system [K02488; EC 2.7.7.65]
ftsZ (Erum8800): cell division protein FtsZ [K03531]
clpX (Erum2010): ATP-dependent Clp protease ATP-binding subunit ClpX [K03544]
probable_ftsQ (Erum6620): putative cell division protein FtsQ [K03589]
ftsA (Erum8400): cell division protein FtsA [K03590]
Erum5400: aspartyl protease family protein [K06985]
Erum2120: putative histidine kinase sensor component of a two-component regulatory system [K07716; EC 2.7.13.3]
Erum8250: putative membrane-associated zinc metalloprotease [K11749; EC 3.4.24.-]
Erum7860: putative response regulator component of a two-component regulatory system [K13584]
